S-adenosyl-L-methionine cycle II in an organism or community that the file does not name
Subsystem of filtered-Reactions.tbl (DriesClose/Validation-PaRMMoSaHN), a genome-scale metabolic model of an organism or community that the file does not name. It holds 4 reactions and 2 genes.

- Homocysteine + 5-Methyltetrahydropteroyltri-L-glutamate → L-Methionine + Tetrahydropteroyltri-L-glutamate in the cytosol. 5-Methyltetrahydropteroyltri-L-glutamate:L-homocysteine S-methyltransferase (EC 2.1.1.14), encoded by MAHDIM_07165.
- H2O + ATP + L-Methionine → PPi + Phosphate + H+ + S-Adenosyl-L-methionine in the cytosol. ATP:L-methionine S-adenosyltransferase (EC 2.5.1.6, 2.4.2.13), encoded by MAHDIM_11030.
- 5-Methyltetrahydropteroyltri-L-glutamate + Selenohomocysteine ⇌ Tetrahydropteroyltri-L-glutamate + Selenomethionine in the cytosol. 5-methyltetrahydropteroyltri-L-glutamate:L-selenohomocysteine Se-methyltransferase (EC 2.1.1.14), encoded by MAHDIM_07165.
- H2O + ATP + Selenomethionine → PPi + Phosphate + H+ + Se-Adenosylselenomethionine in the cytosol. ATP:L-selenomethione S-adenosyltransferase (EC 2.5.1.6, 2.4.2.13), encoded by MAHDIM_11030.